Organism: Escherichia coli (strain K12)
Category: Metabolite Pathway / Metabolic
Propagated by homology from SMP0653536

Description:
The metabolism of 1-Acyl-sn-glycero-3-phosphoethanolamine compounds represents a tightly coordinated sequence of biosynthetic and degradative processes that connect lipid metabolism with central carbon pathways such as glycolysis. The pathway typically begins with the formation of glycerol 3-phosphate, generated through the NADPH-dependent reduction of dihydroxyacetone phosphate (DHAP) by glycerol-3-phosphate dehydrogenase, linking the lipid pathway to glycolytic intermediates. This glycerol 3-phosphate then serves as a foundational scaffold for phospholipid biosynthesis. In the first acylation step, glycerol-3-phosphate acyltransferase transfers an acyl group from a corresponding acyl-CoA (such as lauroyl-, myristoyl-, or palmitoyl-CoA) to the sn-1 position, producing a lysophosphatidic acid (LysoPA) species. A second acyl chain, typically unsaturated, is added at the sn-2 position by 1-acylglycerol-3-phosphate O-acyltransferase, forming a fully acylated phosphatidic acid (PA). This PA is then activated by CDP-diglyceride synthetase using cytidine triphosphate (CTP) to yield CDP-diacylglycerol (CDP-DG), a key intermediate in the biosynthesis of phospholipids. Through the action of phosphatidylserine synthase, L-serine is incorporated to form phosphatidylserine (PS), which is subsequently decarboxylated by phosphatidylserine decarboxylase to produce phosphatidylethanolamine (PE). This PE can then undergo N-acylation of its ethanolamine headgroup, catalyzed by phospholipase A1, which transfers an additional acyl group (often saturated) from an acyl-CoA to form 1-Acyl-sn-glycero-3-phosphoethanolamine (N-acyl-PE). At this point, the N-acyl-PE molecule may function as a membrane-associated signaling or structural lipid. However, it can also be routed back into central metabolism. Glycerophosphoryl diester phosphodiesterase hydrolyzes the compound to yield 1-acyl-sn-glycerol 3-phosphate, ethanolamine, and a proton. The liberated ethanolamine is further catabolized by ethanolamine ammonia-lyase, which converts it into acetaldehyde and ammonia. Acetaldehyde is then oxidized by acetaldehyde dehydrogenase in the presence of NAD⁺ and Coenzyme A to form acetyl-CoA, a core metabolic intermediate that feeds directly into the TCA cycle or glycolysis via the acetyl-CoA.

References:
PMID 8905232, PMID 9278503, PMID 16738553

Pathway: 2-Acyl-sn-glycero-3-phosphoglycerol (N-C16:0) metabolism (SMP0677064)